2702.492 (emmamglass/bacterialvaginosis_interactions): Nicotinate and nicotinamide metabolism
Organism: Gardnerella vaginalis
12 reactions and 12 genes.
The model file names no subsystems; reactions are grouped by the subsystem or pathway that their identifiers have in BiGG, VMH, KEGG or MetaCyc, so a group may be only a fragment of its pathway.
Identifiers like poc:NCTC13071_01717 are KEGG genes, often of other species, which seem to stand in for this genome's matching genes.

reaction | equation | compartment | EC | gene rule | PMID
NAD diphosphatase | H2O + NAD → AMP + 2 H+ + Nicotinamide ribonucleotide | cytosol | 3.6.1.22, 3.6.1.9 | poc:NCTC13071_01717 | -
Nicotinamide ribonucleotide phosphohydrolase | Nicotinamide ribonucleotide + H2O ⇌ Phosphate + N-Ribosylnicotinamide | cytosol | 3.1.3.5 | bana:BARAN1_0251 | -
N-ribosylnicotinamide ribohydrolase | N-Ribosylnicotinamide + H2O → Nicotinamide + beta-D-Ribofuranose + H+ | cytosol | 3.2.2.-, 3.2.2.1 | gva:HMPREF0424_0577 or gva:HMPREF0424_1044 or gvg:HMPREF0421_21146 | -
Nicotinamidase | H2O + Nicotinamide ⇌ Niacin + NH3 | cytosol | 3.5.1.19, 3.5.1.4 | tep:TepRe1_1603 | -
Nicotinate Phosphoribosyltransferase | Nicotinate ribonucleotide + PPi ⇌ PRPP + Niacin | cytosol | 2.4.2.11 | gva:HMPREF0424_0330 or aaxa:NCTC10138_01451 | -
Atp:Nicotinamide-Nucleotide Adenylyltransferase, Nucleus | ATP + Nicotinamide ribonucleotide ⇌ NAD + PPi | cytosol | 2.7.7.1, 2.7.7.18 | gva:HMPREF0424_1016 | -
Nicotinamide-D-ribonucleotide amidohydrolase | H2O + Nicotinamide ribonucleotide ⇌ NH3 + Nicotinate ribonucleotide | cytosol | 3.5.1.42 | gva:HMPREF0424_1022 | -
Nicotinate D-ribonucleotide phosphohydrolase | H2O + Nicotinate ribonucleotide → Nicotinate D-ribonucleoside + Phosphate | cytosol | 3.1.3.5 | bana:BARAN1_0251 | -
Atp:Nicotinamide-Nucleotide Adenylyltransferase, Nucleus | ATP + Nicotinate ribonucleotide → Deamido-NAD + PPi | cytosol | 2.7.7.1, 2.7.7.18 | gva:HMPREF0424_1016 | -
Deamino-NAD+ nucleotidohydrolase | H2O + Deamido-NAD ⇌ AMP + 2 H+ + Nicotinate ribonucleotide | cytosol | 3.6.1.22, 3.6.1.9 | poc:NCTC13071_01717 | -
Nad(+) Synthase (Glutamine-Hydrolysing) | H2O + ATP + L-Glutamine + Deamido-NAD → NAD + PPi + AMP + L-Glutamate + 2 H+ | cytosol | 6.3.5.1 | gva:HMPREF0424_0887 | -
Rxnbwi-19.X | ATP + NAD ⇌ NADP + ADP + H+ | cytosol | 2.7.1.23 | gva:HMPREF0424_0680 | -

Genes: gva:HMPREF0424_0577, gva:HMPREF0424_1044, gvg:HMPREF0421_21146, tep:TepRe1_1603, gva:HMPREF0424_0330, aaxa:NCTC10138_01451, bana:BARAN1_0251, gva:HMPREF0424_1016, poc:NCTC13071_01717, gva:HMPREF0424_0887, gva:HMPREF0424_1022, gva:HMPREF0424_0680